modelPP_Inulinase (edkerk/pcSecYeastSpecies): Reactions with no subsystem (part 45 of 128)
Organism: Komagataella phaffii GS115
18092 reactions and 849 genes.

7813. r_PAS_chr1-1_0241_subunit_degradation
   657 H2O + 657 ATP + PAS_chr1-1_0241_subunit → 657 H+ + 657 Phosphate + 12 L-Glutamine + 36 L-Glutamate + 657 ADP + 7 L-Methionine + 39 L-Serine + 26 L-Alanine + 27 L-Aspartate + 24 Glycine + 26 L-Asparagine + 26 L-Arginine + 5 L-Tryptophan + 25 L-Phenylalanine + 44 L-Lysine + 18 L-Tyrosine + 27 L-Threonine + 4 L-Cysteine + 59 L-Leucine + 15 L-Histidine + 31 L-Valine + 28 L-Proline + 28 L-Isoleucine  (cytoplasm)

7814. r_PAS_chr1-1_0243_subunit_degradation
   356 H2O + 356 ATP + PAS_chr1-1_0243_subunit → 356 H+ + 356 Phosphate + 17 L-Glutamine + 17 L-Glutamate + 356 ADP + 5 L-Methionine + 28 L-Serine + 5 L-Alanine + 9 L-Aspartate + 20 Glycine + 15 L-Asparagine + 10 L-Arginine + L-Tryptophan + 9 L-Phenylalanine + 18 L-Lysine + 9 L-Tyrosine + 21 L-Threonine + 6 L-Cysteine + 29 L-Leucine + 8 L-Histidine + 15 L-Valine + 12 L-Proline + 21 L-Isoleucine  (cytoplasm)

7815. r_PAS_chr1-1_0259_subunit_degradation
   262 H2O + 262 ATP + PAS_chr1-1_0259_subunit → 262 H+ + 262 Phosphate + 5 L-Glutamine + 22 L-Glutamate + 262 ADP + 5 L-Methionine + 5 L-Serine + 8 L-Alanine + 34 L-Aspartate + 7 Glycine + 21 L-Asparagine + 6 L-Arginine + 11 L-Phenylalanine + 25 L-Lysine + 10 L-Tyrosine + L-Threonine + 18 L-Leucine + L-Histidine + 10 L-Valine + 7 L-Proline + 7 L-Isoleucine  (cytoplasm)

7816. r_PAS_chr1-1_0266_subunit_degradation
   1283 H2O + 1283 ATP + PAS_chr1-1_0266_subunit → 1283 H+ + 1283 Phosphate + 31 L-Glutamine + 55 L-Glutamate + 1283 ADP + 27 L-Methionine + 100 L-Serine + 59 L-Alanine + 33 L-Aspartate + 72 Glycine + 43 L-Asparagine + 39 L-Arginine + 11 L-Tryptophan + 61 L-Phenylalanine + 33 L-Lysine + 36 L-Tyrosine + 45 L-Threonine + 9 L-Cysteine + 106 L-Leucine + 30 L-Histidine + 86 L-Valine + 42 L-Proline + 70 L-Isoleucine  (cytoplasm)

7817. r_PAS_chr1-1_0286_SP_degradation
   27 H2O + 27 ATP + PAS_chr1-1_0286_sp → 27 H+ + 27 Phosphate + 3 L-Glutamine + L-Glutamate + 27 ADP + L-Methionine + L-Serine + L-Alanine + Glycine + L-Arginine + L-Phenylalanine + L-Tyrosine + 4 L-Threonine + 2 L-Histidine + 2 L-Proline + 2 L-Isoleucine  (cytoplasm)

7818. r_PAS_chr1-1_0287_SP_degradation
   27 H2O + 27 ATP + PAS_chr1-1_0287_sp → 27 H+ + 27 Phosphate + 3 L-Glutamate + 27 ADP + L-Methionine + 3 L-Serine + L-Alanine + 2 L-Aspartate + 2 L-Asparagine + L-Arginine + L-Phenylalanine + L-Lysine + 3 L-Threonine + L-Histidine + 2 L-Valine  (cytoplasm)

7819. r_PAS_chr1-1_0315_subunit_degradation
   109 H2O + 109 ATP + PAS_chr1-1_0315_subunit → 109 H+ + 109 Phosphate + 8 L-Glutamine + 9 L-Glutamate + 109 ADP + 2 L-Methionine + 4 L-Serine + 8 L-Alanine + 3 L-Aspartate + 4 Glycine + 5 L-Asparagine + 6 L-Arginine + 4 L-Phenylalanine + 11 L-Lysine + 2 L-Tyrosine + 5 L-Threonine + 6 L-Leucine + 2 L-Histidine + L-Valine + L-Proline + 4 L-Isoleucine  (cytoplasm)

7820. r_PAS_chr1-1_0319_subunit_degradation
   458 H2O + 458 ATP + PAS_chr1-1_0319_subunit → 458 H+ + 458 Phosphate + 10 L-Glutamine + 23 L-Glutamate + 458 ADP + 9 L-Methionine + 29 L-Serine + 30 L-Alanine + 21 L-Aspartate + 27 Glycine + 19 L-Asparagine + 12 L-Arginine + 4 L-Tryptophan + 17 L-Phenylalanine + 27 L-Lysine + 12 L-Tyrosine + 17 L-Threonine + 3 L-Cysteine + 26 L-Leucine + 10 L-Histidine + 24 L-Valine + 15 L-Proline + 19 L-Isoleucine  (cytoplasm)

7821. r_PAS_chr1-1_0322_subunit_degradation
   165 H2O + 165 ATP + PAS_chr1-1_0322_subunit → 165 H+ + 165 Phosphate + 3 L-Glutamine + 11 L-Glutamate + 165 ADP + 3 L-Methionine + 7 L-Serine + 15 L-Alanine + 6 L-Aspartate + 3 Glycine + 4 L-Asparagine + 6 L-Arginine + L-Tryptophan + 4 L-Phenylalanine + 10 L-Lysine + 4 L-Tyrosine + 7 L-Threonine + L-Cysteine + 18 L-Leucine + 2 L-Histidine + 8 L-Valine + 7 L-Proline + 8 L-Isoleucine  (cytoplasm)

7822. r_PAS_chr1-1_0341_SP_degradation
   27 H2O + 27 ATP + PAS_chr1-1_0341_sp → 27 H+ + 27 Phosphate + 4 L-Glutamate + 27 ADP + L-Methionine + 3 L-Serine + L-Aspartate + Glycine + L-Asparagine + L-Phenylalanine + 2 L-Lysine + L-Tyrosine + 2 L-Threonine + L-Leucine + L-Histidine + L-Valine + L-Isoleucine  (cytoplasm)

7823. r_PAS_chr1-1_0354_SP_degradation
   27 H2O + 27 ATP + PAS_chr1-1_0354_sp → 27 H+ + 27 Phosphate + 2 L-Glutamate + 27 ADP + 2 L-Methionine + 4 L-Serine + 2 L-Alanine + 2 L-Aspartate + Glycine + L-Arginine + L-Lysine + L-Threonine + 3 L-Leucine + L-Histidine + L-Valine  (cytoplasm)

7824. r_PAS_chr1-1_0358_SP_degradation
   27 H2O + 27 ATP + PAS_chr1-1_0358_sp → 27 H+ + 27 Phosphate + 2 L-Glutamate + 27 ADP + L-Methionine + 3 L-Serine + L-Alanine + 2 Glycine + 2 L-Asparagine + 4 L-Arginine + 2 L-Lysine + L-Threonine + L-Leucine + 2 L-Isoleucine  (cytoplasm)

7825. r_PAS_chr1-1_0391_SP_degradation
   23 H2O + 23 ATP + PAS_chr1-1_0391_sp → 23 H+ + 23 Phosphate + L-Glutamine + L-Glutamate + 23 ADP + L-Methionine + 4 L-Serine + 3 L-Alanine + 2 Glycine + 5 L-Leucine + L-Valine  (cytoplasm)

7826. r_PAS_chr1-1_0392_subunit_degradation
   621 H2O + 621 ATP + PAS_chr1-1_0392_subunit → 621 H+ + 621 Phosphate + 22 L-Glutamine + 35 L-Glutamate + 621 ADP + 13 L-Methionine + 44 L-Serine + 14 L-Alanine + 25 L-Aspartate + 27 Glycine + 15 L-Asparagine + 26 L-Arginine + 9 L-Tryptophan + 31 L-Phenylalanine + 32 L-Lysine + 9 L-Tyrosine + 27 L-Threonine + 11 L-Cysteine + 44 L-Leucine + 13 L-Histidine + 30 L-Valine + 23 L-Proline + 29 L-Isoleucine  (cytoplasm)

7827. r_PAS_chr1-1_0393_SP_degradation
   27 H2O + 27 ATP + PAS_chr1-1_0393_sp → 27 H+ + 27 Phosphate + 27 ADP + L-Methionine + 3 L-Serine + L-Alanine + 2 L-Aspartate + Glycine + 4 L-Asparagine + 2 L-Arginine + 3 L-Tyrosine + L-Threonine + L-Leucine + 2 L-Proline  (cytoplasm)

7828. r_PAS_chr1-1_0395_SP_degradation
   27 H2O + 27 ATP + PAS_chr1-1_0395_sp → 27 H+ + 27 Phosphate + 3 L-Glutamate + 27 ADP + L-Methionine + L-Serine + L-Alanine + 3 L-Aspartate + L-Asparagine + L-Arginine + L-Phenylalanine + 2 L-Threonine + 2 L-Leucine + L-Histidine + 3 L-Valine + L-Proline  (cytoplasm)

7829. r_PAS_chr1-1_0401_SP_degradation
   27 H2O + 27 ATP + PAS_chr1-1_0401_sp → 27 H+ + 27 Phosphate + L-Glutamine + 2 L-Glutamate + 27 ADP + L-Methionine + 2 L-Serine + L-Alanine + 2 L-Aspartate + 2 Glycine + L-Arginine + L-Phenylalanine + 2 L-Lysine + L-Tyrosine + L-Leucine + L-Histidine + L-Valine + L-Proline + L-Isoleucine  (cytoplasm)

7830. r_PAS_chr1-1_0411_SP_degradation
   27 H2O + 27 ATP + PAS_chr1-1_0411_sp → 27 H+ + 27 Phosphate + L-Glutamate + 27 ADP + L-Methionine + L-Serine + 2 L-Alanine + L-Aspartate + 2 Glycine + L-Asparagine + L-Phenylalanine + L-Lysine + L-Threonine + 2 L-Leucine + L-Histidine + 2 L-Valine + 2 L-Proline + 2 L-Isoleucine  (cytoplasm)

7831. r_PAS_chr1-1_0432_subunit_degradation
   517 H2O + 517 ATP + PAS_chr1-1_0432_subunit → 517 H+ + 517 Phosphate + 10 L-Glutamine + 32 L-Glutamate + 517 ADP + 8 L-Methionine + 30 L-Serine + 30 L-Alanine + 16 L-Aspartate + 35 Glycine + 22 L-Asparagine + 25 L-Arginine + 7 L-Tryptophan + 15 L-Phenylalanine + 24 L-Lysine + 16 L-Tyrosine + 25 L-Threonine + 2 L-Cysteine + 35 L-Leucine + 5 L-Histidine + 29 L-Valine + 14 L-Proline + 19 L-Isoleucine  (cytoplasm)

7832. r_PAS_chr1-1_0459_SP_degradation
   27 H2O + 27 ATP + PAS_chr1-1_0459_sp → 27 H+ + 27 Phosphate + L-Glutamate + 27 ADP + L-Methionine + L-Serine + 2 L-Alanine + 4 L-Asparagine + L-Arginine + 2 L-Lysine + L-Tyrosine + L-Leucine + L-Valine + 2 L-Proline + 4 L-Isoleucine  (cytoplasm)

7833. r_PAS_chr1-1_0475_subunit_degradation
   609 H2O + 609 ATP + PAS_chr1-1_0475_subunit → 609 H+ + 609 Phosphate + 15 L-Glutamine + 40 L-Glutamate + 609 ADP + 5 L-Methionine + 33 L-Serine + 41 L-Alanine + 16 L-Aspartate + 39 Glycine + 11 L-Asparagine + 22 L-Arginine + 6 L-Tryptophan + 20 L-Phenylalanine + 35 L-Lysine + 17 L-Tyrosine + 22 L-Threonine + 55 L-Leucine + 12 L-Histidine + 32 L-Valine + 25 L-Proline + 24 L-Isoleucine  (cytoplasm)

7834. r_PAS_chr1-1_0484_subunit_degradation
   227 H2O + 227 ATP + PAS_chr1-1_0484_subunit → 227 H+ + 227 Phosphate + 10 L-Glutamine + 14 L-Glutamate + 227 ADP + 4 L-Methionine + 12 L-Serine + 16 L-Alanine + 11 L-Aspartate + 5 Glycine + 7 L-Asparagine + 6 L-Arginine + 2 L-Tryptophan + 8 L-Phenylalanine + 19 L-Lysine + 2 L-Tyrosine + 15 L-Threonine + 19 L-Leucine + 2 L-Histidine + 12 L-Valine + 5 L-Proline + 7 L-Isoleucine  (cytoplasm)

7835. r_PAS_chr1-1_0498_SP_degradation
   27 H2O + 27 ATP + PAS_chr1-1_0498_sp → 27 H+ + 27 Phosphate + L-Glutamate + 27 ADP + L-Methionine + L-Serine + L-Tryptophan + 2 L-Phenylalanine + L-Lysine + L-Tyrosine + 6 L-Leucine + 3 L-Valine + 2 L-Proline + 2 L-Isoleucine  (cytoplasm)

7836. r_PAS_chr1-3_0024_subunit_degradation
   655 H2O + 655 ATP + PAS_chr1-3_0024_subunit → 655 H+ + 655 Phosphate + 12 L-Glutamine + 26 L-Glutamate + 655 ADP + 11 L-Methionine + 37 L-Serine + 43 L-Alanine + 29 L-Aspartate + 46 Glycine + 22 L-Asparagine + 13 L-Arginine + 4 L-Tryptophan + 23 L-Phenylalanine + 37 L-Lysine + 12 L-Tyrosine + 37 L-Threonine + 8 L-Cysteine + 45 L-Leucine + 11 L-Histidine + 40 L-Valine + 17 L-Proline + 32 L-Isoleucine  (cytoplasm)

7837. r_PAS_chr1-3_0052_subunit_degradation
   514 H2O + 514 ATP + PAS_chr1-3_0052_subunit → 514 H+ + 514 Phosphate + 11 L-Glutamine + 29 L-Glutamate + 514 ADP + 17 L-Methionine + 27 L-Serine + 27 L-Alanine + 14 L-Aspartate + 21 Glycine + 21 L-Asparagine + 24 L-Arginine + 2 L-Tryptophan + 11 L-Phenylalanine + 31 L-Lysine + 11 L-Tyrosine + 32 L-Threonine + 12 L-Cysteine + 35 L-Leucine + 10 L-Histidine + 22 L-Valine + 16 L-Proline + 24 L-Isoleucine  (cytoplasm)

7838. r_PAS_chr1-3_0070_subunit_degradation
   377 H2O + 377 ATP + PAS_chr1-3_0070_subunit → 377 H+ + 377 Phosphate + 9 L-Glutamine + 24 L-Glutamate + 377 ADP + 5 L-Methionine + 16 L-Serine + 13 L-Alanine + 18 L-Aspartate + 18 Glycine + 22 L-Asparagine + 8 L-Arginine + 5 L-Tryptophan + 15 L-Phenylalanine + 26 L-Lysine + 14 L-Tyrosine + 16 L-Threonine + L-Cysteine + 22 L-Leucine + 7 L-Histidine + 20 L-Valine + 14 L-Proline + 18 L-Isoleucine  (cytoplasm)

7839. r_PAS_chr1-3_0081_SP_degradation
   27 H2O + 27 ATP + PAS_chr1-3_0081_sp → 27 H+ + 27 Phosphate + 27 ADP + L-Methionine + L-Serine + 3 L-Alanine + L-Aspartate + Glycine + L-Asparagine + L-Tryptophan + 3 L-Phenylalanine + 2 L-Tyrosine + 2 L-Threonine + 2 L-Leucine + 3 L-Isoleucine  (cytoplasm)

7840. r_PAS_chr1-3_0083_subunit_degradation
   2867 H2O + 2867 ATP + PAS_chr1-3_0083_subunit → 2867 H+ + 2867 Phosphate + 86 L-Glutamine + 170 L-Glutamate + 2867 ADP + 43 L-Methionine + 162 L-Serine + 100 L-Alanine + 131 L-Aspartate + 98 Glycine + 131 L-Asparagine + 106 L-Arginine + 28 L-Tryptophan + 109 L-Phenylalanine + 176 L-Lysine + 94 L-Tyrosine + 117 L-Threonine + 38 L-Cysteine + 233 L-Leucine + 44 L-Histidine + 122 L-Valine + 82 L-Proline + 137 L-Isoleucine  (cytoplasm)

7841. r_PAS_chr1-3_0094_subunit_degradation
   573 H2O + 573 ATP + PAS_chr1-3_0094_subunit → 573 H+ + 573 Phosphate + 11 L-Glutamine + 40 L-Glutamate + 573 ADP + 19 L-Methionine + 26 L-Serine + 49 L-Alanine + 20 L-Aspartate + 27 Glycine + 13 L-Asparagine + 23 L-Arginine + L-Tryptophan + 15 L-Phenylalanine + 38 L-Lysine + 7 L-Tyrosine + 32 L-Threonine + 33 L-Leucine + 2 L-Histidine + 32 L-Valine + 29 L-Proline + 25 L-Isoleucine  (cytoplasm)

7842. r_PAS_chr1-3_0104_subunit_degradation
   1014 H2O + 1014 ATP + PAS_chr1-3_0104_subunit → 1014 H+ + 1014 Phosphate + 23 L-Glutamine + 42 L-Glutamate + 1014 ADP + 17 L-Methionine + 43 L-Serine + 73 L-Alanine + 49 L-Aspartate + 74 Glycine + 43 L-Asparagine + 31 L-Arginine + 10 L-Tryptophan + 25 L-Phenylalanine + 46 L-Lysine + 25 L-Tyrosine + 51 L-Threonine + 9 L-Cysteine + 64 L-Leucine + 16 L-Histidine + 49 L-Valine + 42 L-Proline + 49 L-Isoleucine  (cytoplasm)

7843. r_PAS_chr1-3_0117_SP_degradation
   27 H2O + 27 ATP + PAS_chr1-3_0117_sp → 27 H+ + 27 Phosphate + L-Glutamine + 27 ADP + L-Methionine + L-Serine + 2 L-Alanine + L-Aspartate + Glycine + L-Arginine + L-Tryptophan + L-Lysine + 4 L-Tyrosine + L-Leucine + L-Histidine + L-Valine + 2 L-Proline + 2 L-Isoleucine  (cytoplasm)

7844. r_PAS_chr1-3_0138_SP_degradation
   27 H2O + 27 ATP + PAS_chr1-3_0138_sp → 27 H+ + 27 Phosphate + L-Glutamate + 27 ADP + 2 L-Methionine + 3 L-Serine + L-Alanine + L-Asparagine + 3 L-Arginine + 2 L-Phenylalanine + L-Threonine + 4 L-Leucine + 2 L-Valine + L-Isoleucine  (cytoplasm)

7845. r_PAS_chr1-3_0153_SP_degradation
   27 H2O + 27 ATP + PAS_chr1-3_0153_sp → 27 H+ + 27 Phosphate + 5 L-Glutamate + 27 ADP + L-Methionine + 4 L-Serine + L-Alanine + 2 L-Aspartate + 3 L-Lysine + 2 L-Threonine + 2 L-Leucine + L-Isoleucine  (cytoplasm)

7846. r_PAS_chr1-3_0156_SP_degradation
   27 H2O + 27 ATP + PAS_chr1-3_0156_sp → 27 H+ + 27 Phosphate + 27 ADP + L-Methionine + 3 L-Serine + 3 L-Alanine + Glycine + 2 L-Phenylalanine + L-Lysine + 2 L-Tyrosine + L-Threonine + L-Cysteine + 3 L-Leucine + 3 L-Valine  (cytoplasm)

7847. r_PAS_chr1-3_0185_subunit_degradation
   591 H2O + 591 ATP + PAS_chr1-3_0185_subunit → 591 H+ + 591 Phosphate + 25 L-Glutamine + 42 L-Glutamate + 591 ADP + 11 L-Methionine + 25 L-Serine + 27 L-Alanine + 23 L-Aspartate + 26 Glycine + 18 L-Asparagine + 27 L-Arginine + 8 L-Tryptophan + 12 L-Phenylalanine + 43 L-Lysine + 17 L-Tyrosine + 23 L-Threonine + 3 L-Cysteine + 41 L-Leucine + 20 L-Histidine + 17 L-Valine + 14 L-Proline + 34 L-Isoleucine  (cytoplasm)

7848. r_PAS_chr1-3_0190_subunit_degradation
   184 H2O + 184 ATP + PAS_chr1-3_0190_subunit → 184 H+ + 184 Phosphate + 7 L-Glutamine + 6 L-Glutamate + 184 ADP + 3 L-Methionine + 12 L-Serine + 5 L-Alanine + 9 L-Aspartate + 5 Glycine + 7 L-Asparagine + 7 L-Arginine + 2 L-Tryptophan + 9 L-Phenylalanine + 12 L-Lysine + 5 L-Tyrosine + 9 L-Threonine + 3 L-Cysteine + 15 L-Leucine + 5 L-Histidine + 8 L-Valine + 6 L-Proline + 8 L-Isoleucine  (cytoplasm)

7849. r_PAS_chr1-3_0194_subunit_degradation
   552 H2O + 552 ATP + PAS_chr1-3_0194_subunit → 552 H+ + 552 Phosphate + 11 L-Glutamine + 9 L-Glutamate + 552 ADP + 14 L-Methionine + 41 L-Serine + 42 L-Alanine + 11 L-Aspartate + 27 Glycine + 19 L-Asparagine + 21 L-Arginine + 11 L-Tryptophan + 26 L-Phenylalanine + 23 L-Lysine + 18 L-Tyrosine + 25 L-Threonine + 7 L-Cysteine + 42 L-Leucine + 6 L-Histidine + 29 L-Valine + 23 L-Proline + 21 L-Isoleucine  (cytoplasm)

7850. r_PAS_chr1-3_0206_subunit_degradation
   741 H2O + 741 ATP + PAS_chr1-3_0206_subunit → 741 H+ + 741 Phosphate + 13 L-Glutamine + 21 L-Glutamate + 741 ADP + 19 L-Methionine + 68 L-Serine + 43 L-Alanine + 17 L-Aspartate + 47 Glycine + 13 L-Asparagine + 17 L-Arginine + 8 L-Tryptophan + 30 L-Phenylalanine + 16 L-Lysine + 26 L-Tyrosine + 41 L-Threonine + 14 L-Cysteine + 64 L-Leucine + 7 L-Histidine + 33 L-Valine + 23 L-Proline + 51 L-Isoleucine  (cytoplasm)

7851. r_PAS_chr1-3_0210_subunit_degradation
   182 H2O + 182 ATP + PAS_chr1-3_0210_subunit → 182 H+ + 182 Phosphate + 5 L-Glutamine + 8 L-Glutamate + 182 ADP + 4 L-Methionine + 8 L-Serine + 5 L-Alanine + 8 L-Aspartate + 9 Glycine + 7 L-Asparagine + 9 L-Arginine + 5 L-Tryptophan + 6 L-Phenylalanine + 12 L-Lysine + 9 L-Tyrosine + 10 L-Threonine + L-Cysteine + 7 L-Leucine + 3 L-Histidine + 11 L-Valine + 11 L-Proline + 3 L-Isoleucine  (cytoplasm)

7852. r_PAS_chr1-3_0212_SP_degradation
   27 H2O + 27 ATP + PAS_chr1-3_0212_sp → 27 H+ + 27 Phosphate + L-Glutamate + 27 ADP + L-Methionine + 2 L-Serine + Glycine + 2 L-Phenylalanine + 2 L-Threonine + 4 L-Leucine + L-Histidine + 4 L-Valine + L-Proline + 2 L-Isoleucine  (cytoplasm)

7853. r_PAS_chr1-3_0218_SP_degradation
   27 H2O + 27 ATP + PAS_chr1-3_0218_sp → 27 H+ + 27 Phosphate + L-Glutamate + 27 ADP + L-Methionine + 2 L-Alanine + L-Tryptophan + L-Phenylalanine + 2 L-Lysine + L-Tyrosine + L-Threonine + L-Cysteine + 5 L-Leucine + L-Histidine + L-Valine + 3 L-Isoleucine  (cytoplasm)

7854. r_PAS_chr1-3_0220_subunit_degradation
   505 H2O + 505 ATP + PAS_chr1-3_0220_subunit → 505 H+ + 505 Phosphate + 11 L-Glutamine + 23 L-Glutamate + 505 ADP + 10 L-Methionine + 29 L-Serine + 22 L-Alanine + 21 L-Aspartate + 19 Glycine + 25 L-Asparagine + 14 L-Arginine + L-Tryptophan + 11 L-Phenylalanine + 32 L-Lysine + 22 L-Tyrosine + 21 L-Threonine + 8 L-Cysteine + 40 L-Leucine + 9 L-Histidine + 26 L-Valine + 20 L-Proline + 26 L-Isoleucine  (cytoplasm)

7855. r_PAS_chr1-3_0226_SP_degradation
   24 H2O + 24 ATP + PAS_chr1-3_0226_sp → 24 H+ + 24 Phosphate + 24 ADP + 2 L-Methionine + 4 L-Serine + L-Alanine + Glycine + L-Phenylalanine + L-Lysine + 2 L-Cysteine + 5 L-Leucine + L-Valine + L-Isoleucine  (cytoplasm)

7856. r_PAS_chr1-3_0238_subunit_degradation
   638 H2O + 638 ATP + PAS_chr1-3_0238_subunit → 638 H+ + 638 Phosphate + 19 L-Glutamine + 18 L-Glutamate + 638 ADP + 9 L-Methionine + 41 L-Serine + 14 L-Alanine + 30 L-Aspartate + 19 Glycine + 36 L-Asparagine + 19 L-Arginine + 7 L-Tryptophan + 22 L-Phenylalanine + 40 L-Lysine + 30 L-Tyrosine + 37 L-Threonine + 5 L-Cysteine + 62 L-Leucine + 12 L-Histidine + 25 L-Valine + 23 L-Proline + 24 L-Isoleucine  (cytoplasm)

7857. r_PAS_chr1-3_0244_subunit_degradation
   631 H2O + 631 ATP + PAS_chr1-3_0244_subunit → 631 H+ + 631 Phosphate + 13 L-Glutamine + 34 L-Glutamate + 631 ADP + 14 L-Methionine + 33 L-Serine + 31 L-Alanine + 38 L-Aspartate + 38 Glycine + 16 L-Asparagine + 30 L-Arginine + 3 L-Tryptophan + 20 L-Phenylalanine + 40 L-Lysine + 18 L-Tyrosine + 21 L-Threonine + 5 L-Cysteine + 43 L-Leucine + 4 L-Histidine + 43 L-Valine + 12 L-Proline + 31 L-Isoleucine  (cytoplasm)

7858. r_PAS_chr1-3_0248_SP_degradation
   23 H2O + 23 ATP + PAS_chr1-3_0248_sp → 23 H+ + 23 Phosphate + 23 ADP + L-Methionine + 2 L-Serine + L-Alanine + Glycine + L-Lysine + 3 L-Threonine + L-Cysteine + 4 L-Leucine + 2 L-Valine + 2 L-Isoleucine  (cytoplasm)

7859. r_PAS_chr1-3_0250_subunit_degradation
   461 H2O + 461 ATP + PAS_chr1-3_0250_subunit → 461 H+ + 461 Phosphate + 15 L-Glutamine + 16 L-Glutamate + 461 ADP + 7 L-Methionine + 22 L-Serine + 30 L-Alanine + 11 L-Aspartate + 30 Glycine + 10 L-Asparagine + 28 L-Arginine + L-Tryptophan + 26 L-Phenylalanine + 17 L-Lysine + 17 L-Tyrosine + 17 L-Threonine + L-Cysteine + 35 L-Leucine + 7 L-Histidine + 29 L-Valine + 15 L-Proline + 22 L-Isoleucine  (cytoplasm)

7860. r_PAS_chr1-3_0251_SP_degradation
   27 H2O + 27 ATP + PAS_chr1-3_0251_sp → 27 H+ + 27 Phosphate + 27 ADP + L-Methionine + L-Serine + 2 L-Alanine + L-Aspartate + Glycine + 2 L-Asparagine + 2 L-Arginine + L-Lysine + 4 L-Tyrosine + 2 L-Leucine + L-Histidine + 3 L-Proline  (cytoplasm)

7861. r_PAS_chr1-3_0269_subunit_degradation
   614 H2O + 614 ATP + PAS_chr1-3_0269_subunit → 614 H+ + 614 Phosphate + 19 L-Glutamine + 26 L-Glutamate + 614 ADP + 17 L-Methionine + 24 L-Serine + 31 L-Alanine + 26 L-Aspartate + 31 Glycine + 29 L-Asparagine + 25 L-Arginine + 2 L-Tryptophan + 10 L-Phenylalanine + 36 L-Lysine + 21 L-Tyrosine + 26 L-Threonine + 4 L-Cysteine + 47 L-Leucine + 11 L-Histidine + 39 L-Valine + 19 L-Proline + 31 L-Isoleucine  (cytoplasm)

7862. r_PAS_chr1-3_0271_subunit_degradation
   569 H2O + 569 ATP + PAS_chr1-3_0271_subunit → 569 H+ + 569 Phosphate + 21 L-Glutamine + 27 L-Glutamate + 569 ADP + 14 L-Methionine + 26 L-Serine + 21 L-Alanine + 25 L-Aspartate + 26 Glycine + 22 L-Asparagine + 27 L-Arginine + 4 L-Tryptophan + 18 L-Phenylalanine + 32 L-Lysine + 16 L-Tyrosine + 15 L-Threonine + 8 L-Cysteine + 45 L-Leucine + 13 L-Histidine + 24 L-Valine + 25 L-Proline + 30 L-Isoleucine  (cytoplasm)

7863. r_PAS_chr1-3_0273_SP_degradation
   27 H2O + 27 ATP + PAS_chr1-3_0273_sp → 27 H+ + 27 Phosphate + 27 ADP + L-Methionine + 2 L-Serine + 5 L-Alanine + L-Aspartate + L-Arginine + L-Threonine + L-Cysteine + 4 L-Leucine + L-Histidine + 2 L-Valine + L-Proline + L-Isoleucine  (cytoplasm)

7864. r_PAS_chr1-4_0017_SP_degradation
   27 H2O + 27 ATP + PAS_chr1-4_0017_sp → 27 H+ + 27 Phosphate + L-Glutamine + L-Glutamate + 27 ADP + 2 L-Methionine + Glycine + L-Asparagine + 3 L-Phenylalanine + L-Tyrosine + 4 L-Threonine + L-Cysteine + 3 L-Leucine + 2 L-Valine + L-Proline  (cytoplasm)

7865. r_PAS_chr1-4_0019_subunit_degradation
   711 H2O + 711 ATP + PAS_chr1-4_0019_subunit → 711 H+ + 711 Phosphate + 24 L-Glutamine + 27 L-Glutamate + 711 ADP + 10 L-Methionine + 60 L-Serine + 25 L-Alanine + 21 L-Aspartate + 32 Glycine + 28 L-Asparagine + 38 L-Arginine + 6 L-Tryptophan + 31 L-Phenylalanine + 39 L-Lysine + 25 L-Tyrosine + 23 L-Threonine + 3 L-Cysteine + 45 L-Leucine + 12 L-Histidine + 35 L-Valine + 28 L-Proline + 36 L-Isoleucine  (cytoplasm)

7866. r_PAS_chr1-4_0039_subunit_degradation
   144 H2O + 144 ATP + PAS_chr1-4_0039_subunit → 144 H+ + 144 Phosphate + 9 L-Glutamate + 144 ADP + 2 L-Methionine + 9 L-Serine + 9 L-Alanine + 6 L-Aspartate + 2 Glycine + 6 L-Asparagine + 10 L-Arginine + L-Tryptophan + 5 L-Phenylalanine + 10 L-Lysine + 4 L-Tyrosine + 3 L-Threonine + L-Cysteine + 5 L-Leucine + 3 L-Histidine + 7 L-Valine + 10 L-Proline + 10 L-Isoleucine  (cytoplasm)

7867. r_PAS_chr1-4_0050_SP_degradation
   27 H2O + 27 ATP + PAS_chr1-4_0050_sp → 27 H+ + 27 Phosphate + 27 ADP + 2 L-Methionine + 3 L-Serine + L-Alanine + Glycine + L-Arginine + 3 L-Phenylalanine + 2 L-Lysine + 2 L-Threonine + 3 L-Leucine + 3 L-Isoleucine  (cytoplasm)

7868. r_PAS_chr1-4_0058_subunit_degradation
   890 H2O + 890 ATP + PAS_chr1-4_0058_subunit → 890 H+ + 890 Phosphate + 18 L-Glutamine + 52 L-Glutamate + 890 ADP + 17 L-Methionine + 52 L-Serine + 34 L-Alanine + 35 L-Aspartate + 56 Glycine + 26 L-Asparagine + 30 L-Arginine + 5 L-Tryptophan + 29 L-Phenylalanine + 50 L-Lysine + 35 L-Tyrosine + 33 L-Threonine + 8 L-Cysteine + 62 L-Leucine + 20 L-Histidine + 51 L-Valine + 35 L-Proline + 38 L-Isoleucine  (cytoplasm)

7869. r_PAS_chr1-4_0071_subunit_degradation
   289 H2O + 289 ATP + PAS_chr1-4_0071_subunit → 289 H+ + 289 Phosphate + 10 L-Glutamine + 16 L-Glutamate + 289 ADP + 2 L-Methionine + 22 L-Serine + 15 L-Alanine + 8 L-Aspartate + 14 Glycine + 15 L-Asparagine + 7 L-Arginine + 6 L-Tryptophan + 9 L-Phenylalanine + 18 L-Lysine + 9 L-Tyrosine + 10 L-Threonine + 21 L-Leucine + 7 L-Histidine + 15 L-Valine + 9 L-Proline + 11 L-Isoleucine  (cytoplasm)

7870. r_PAS_chr1-4_0090_SP_degradation
   27 H2O + 27 ATP + PAS_chr1-4_0090_sp → 27 H+ + 27 Phosphate + L-Glutamate + 27 ADP + L-Methionine + 7 L-Serine + 4 L-Aspartate + 2 Glycine + L-Asparagine + L-Phenylalanine + L-Lysine + L-Leucine + 2 L-Isoleucine  (cytoplasm)

7871. r_PAS_chr1-4_0093_SP_degradation
   27 H2O + 27 ATP + PAS_chr1-4_0093_sp → 27 H+ + 27 Phosphate + 2 L-Glutamate + 27 ADP + L-Methionine + 4 L-Serine + L-Aspartate + Glycine + L-Asparagine + L-Phenylalanine + 6 L-Lysine + 2 L-Tyrosine + L-Leucine + L-Valine  (cytoplasm)

7872. r_PAS_chr1-4_0104_subunit_degradation
   586 H2O + 586 ATP + PAS_chr1-4_0104_subunit → 586 H+ + 586 Phosphate + 23 L-Glutamine + 29 L-Glutamate + 586 ADP + 9 L-Methionine + 41 L-Serine + 25 L-Alanine + 23 L-Aspartate + 17 Glycine + 37 L-Asparagine + 25 L-Arginine + 2 L-Tryptophan + 21 L-Phenylalanine + 28 L-Lysine + 17 L-Tyrosine + 21 L-Threonine + 9 L-Cysteine + 50 L-Leucine + 6 L-Histidine + 25 L-Valine + 18 L-Proline + 26 L-Isoleucine  (cytoplasm)

7873. r_PAS_chr1-4_0124_subunit_degradation
   559 H2O + 559 ATP + PAS_chr1-4_0124_subunit → 559 H+ + 559 Phosphate + 13 L-Glutamine + 16 L-Glutamate + 559 ADP + 8 L-Methionine + 46 L-Serine + 13 L-Alanine + 21 L-Aspartate + 29 Glycine + 20 L-Asparagine + 18 L-Arginine + 4 L-Tryptophan + 16 L-Phenylalanine + 26 L-Lysine + 8 L-Tyrosine + 32 L-Threonine + 6 L-Cysteine + 41 L-Leucine + 20 L-Histidine + 33 L-Valine + 25 L-Proline + 36 L-Isoleucine  (cytoplasm)

7874. r_PAS_chr1-4_0149_SP_degradation
   36 H2O + 36 ATP + PAS_chr1-4_0149_sp → 36 H+ + 36 Phosphate + L-Glutamine + L-Glutamate + 36 ADP + L-Methionine + 4 L-Serine + L-Alanine + L-Aspartate + Glycine + L-Asparagine + L-Tryptophan + 3 L-Threonine + L-Cysteine + 3 L-Leucine + L-Histidine + 2 L-Valine + 6 L-Isoleucine  (cytoplasm)

7875. r_PAS_chr1-4_0187_SP_degradation
   27 H2O + 27 ATP + PAS_chr1-4_0187_sp → 27 H+ + 27 Phosphate + 3 L-Glutamine + 27 ADP + 2 L-Methionine + L-Serine + 2 L-Alanine + 2 L-Asparagine + L-Arginine + L-Phenylalanine + L-Threonine + 5 L-Leucine + 2 L-Valine + L-Isoleucine  (cytoplasm)

7876. r_PAS_chr1-4_0207_subunit_degradation
   211 H2O + 211 ATP + PAS_chr1-4_0207_subunit → 211 H+ + 211 Phosphate + 12 L-Glutamine + 17 L-Glutamate + 211 ADP + 6 L-Methionine + 12 L-Serine + 13 L-Alanine + 8 L-Aspartate + 8 Glycine + 4 L-Asparagine + 9 L-Arginine + L-Tryptophan + 7 L-Phenylalanine + 9 L-Lysine + 4 L-Tyrosine + 9 L-Threonine + 2 L-Cysteine + 13 L-Leucine + L-Histidine + 10 L-Valine + 11 L-Proline + 8 L-Isoleucine  (cytoplasm)

7877. r_PAS_chr1-4_0212_subunit_degradation
   661 H2O + 661 ATP + PAS_chr1-4_0212_subunit → 661 H+ + 661 Phosphate + 19 L-Glutamine + 47 L-Glutamate + 661 ADP + 16 L-Methionine + 28 L-Serine + 32 L-Alanine + 29 L-Aspartate + 31 Glycine + 31 L-Asparagine + 33 L-Arginine + 5 L-Tryptophan + 23 L-Phenylalanine + 43 L-Lysine + 14 L-Tyrosine + 25 L-Threonine + 5 L-Cysteine + 30 L-Leucine + 11 L-Histidine + 24 L-Valine + 29 L-Proline + 35 L-Isoleucine  (cytoplasm)

7878. r_PAS_chr1-4_0215_subunit_degradation
   767 H2O + 767 ATP + PAS_chr1-4_0215_subunit → 767 H+ + 767 Phosphate + 18 L-Glutamine + 33 L-Glutamate + 767 ADP + 12 L-Methionine + 47 L-Serine + 25 L-Alanine + 40 L-Aspartate + 25 Glycine + 39 L-Asparagine + 31 L-Arginine + 5 L-Tryptophan + 22 L-Phenylalanine + 52 L-Lysine + 23 L-Tyrosine + 33 L-Threonine + 5 L-Cysteine + 71 L-Leucine + 9 L-Histidine + 36 L-Valine + 21 L-Proline + 44 L-Isoleucine  (cytoplasm)

7879. r_PAS_chr1-4_0233_SP_degradation
   27 H2O + 27 ATP + PAS_chr1-4_0233_sp → 27 H+ + 27 Phosphate + L-Glutamine + 27 ADP + L-Methionine + 2 L-Serine + L-Alanine + 4 L-Aspartate + 5 L-Asparagine + L-Arginine + L-Tryptophan + L-Phenylalanine + L-Lysine + 2 L-Leucine + L-Proline  (cytoplasm)

7880. r_PAS_chr1-4_0243_subunit_degradation
   721 H2O + 721 ATP + PAS_chr1-4_0243_subunit → 721 H+ + 721 Phosphate + 15 L-Glutamine + 32 L-Glutamate + 721 ADP + 11 L-Methionine + 37 L-Serine + 55 L-Alanine + 32 L-Aspartate + 38 Glycine + 21 L-Asparagine + 34 L-Arginine + L-Tryptophan + 28 L-Phenylalanine + 31 L-Lysine + 17 L-Tyrosine + 26 L-Threonine + 3 L-Cysteine + 50 L-Leucine + 16 L-Histidine + 49 L-Valine + 27 L-Proline + 33 L-Isoleucine  (cytoplasm)

7881. r_PAS_chr1-4_0247_subunit_degradation
   475 H2O + 475 ATP + PAS_chr1-4_0247_subunit → 475 H+ + 475 Phosphate + 5 L-Glutamine + 28 L-Glutamate + 475 ADP + 9 L-Methionine + 19 L-Serine + 24 L-Alanine + 19 L-Aspartate + 27 Glycine + 19 L-Asparagine + 27 L-Arginine + 4 L-Tryptophan + 12 L-Phenylalanine + 27 L-Lysine + 4 L-Tyrosine + 21 L-Threonine + 7 L-Cysteine + 35 L-Leucine + 7 L-Histidine + 31 L-Valine + 21 L-Proline + 21 L-Isoleucine  (cytoplasm)

7882. r_PAS_chr1-4_0254_subunit_degradation
   492 H2O + 492 ATP + PAS_chr1-4_0254_subunit → 492 H+ + 492 Phosphate + 21 L-Glutamine + 40 L-Glutamate + 492 ADP + 5 L-Methionine + 36 L-Serine + 26 L-Alanine + 21 L-Aspartate + 21 Glycine + 11 L-Asparagine + 10 L-Arginine + L-Tryptophan + 11 L-Phenylalanine + 40 L-Lysine + 6 L-Tyrosine + 17 L-Threonine + L-Cysteine + 43 L-Leucine + 4 L-Histidine + 20 L-Valine + 25 L-Proline + 21 L-Isoleucine  (cytoplasm)

7883. r_PAS_chr1-4_0274_SP_degradation
   27 H2O + 27 ATP + PAS_chr1-4_0274_sp → 27 H+ + 27 Phosphate + L-Glutamate + 27 ADP + 2 L-Methionine + 3 L-Alanine + 3 Glycine + 3 L-Phenylalanine + L-Tyrosine + L-Cysteine + 2 L-Leucine + 2 L-Proline + 3 L-Isoleucine  (cytoplasm)

7884. r_PAS_chr1-4_0287_subunit_degradation
   938 H2O + 938 ATP + PAS_chr1-4_0287_subunit → 938 H+ + 938 Phosphate + 41 L-Glutamine + 70 L-Glutamate + 938 ADP + 13 L-Methionine + 56 L-Serine + 40 L-Alanine + 41 L-Aspartate + 34 Glycine + 43 L-Asparagine + 44 L-Arginine + 10 L-Tryptophan + 18 L-Phenylalanine + 78 L-Lysine + 27 L-Tyrosine + 30 L-Threonine + 17 L-Cysteine + 50 L-Leucine + 11 L-Histidine + 35 L-Valine + 22 L-Proline + 43 L-Isoleucine  (cytoplasm)

7885. r_PAS_chr1-4_0299_subunit_degradation
   739 H2O + 739 ATP + PAS_chr1-4_0299_subunit → 739 H+ + 739 Phosphate + 18 L-Glutamine + 31 L-Glutamate + 739 ADP + 6 L-Methionine + 42 L-Serine + 43 L-Alanine + 28 L-Aspartate + 39 Glycine + 16 L-Asparagine + 31 L-Arginine + 8 L-Tryptophan + 18 L-Phenylalanine + 35 L-Lysine + 21 L-Tyrosine + 48 L-Threonine + 3 L-Cysteine + 56 L-Leucine + 9 L-Histidine + 47 L-Valine + 35 L-Proline + 36 L-Isoleucine  (cytoplasm)

7886. r_PAS_chr1-4_0304_subunit_degradation
   522 H2O + 522 ATP + PAS_chr1-4_0304_subunit → 522 H+ + 522 Phosphate + 10 L-Glutamine + 23 L-Glutamate + 522 ADP + 4 L-Methionine + 26 L-Serine + 56 L-Alanine + 19 L-Aspartate + 40 Glycine + 20 L-Asparagine + 11 L-Arginine + L-Tryptophan + 13 L-Phenylalanine + 27 L-Lysine + 7 L-Tyrosine + 18 L-Threonine + 5 L-Cysteine + 33 L-Leucine + 8 L-Histidine + 36 L-Valine + 18 L-Proline + 28 L-Isoleucine  (cytoplasm)

7887. r_PAS_chr1-4_0313_subunit_degradation
   120 H2O + 120 ATP + PAS_chr1-4_0313_subunit → 120 H+ + 120 Phosphate + 3 L-Glutamine + 5 L-Glutamate + 120 ADP + 3 L-Methionine + 5 L-Serine + 8 L-Alanine + L-Aspartate + 9 Glycine + 5 L-Asparagine + 6 L-Arginine + 5 L-Tryptophan + 2 L-Phenylalanine + 5 L-Lysine + 7 L-Tyrosine + 5 L-Threonine + 4 L-Leucine + L-Histidine + 8 L-Valine + 5 L-Proline + 7 L-Isoleucine  (cytoplasm)

7888. r_PAS_chr1-4_0324_subunit_degradation
   1514 H2O + 1514 ATP + PAS_chr1-4_0324_subunit → 1514 H+ + 1514 Phosphate + 46 L-Glutamine + 64 L-Glutamate + 1514 ADP + 34 L-Methionine + 73 L-Serine + 54 L-Alanine + 74 L-Aspartate + 94 Glycine + 59 L-Asparagine + 68 L-Arginine + 10 L-Tryptophan + 48 L-Phenylalanine + 69 L-Lysine + 43 L-Tyrosine + 69 L-Threonine + 18 L-Cysteine + 101 L-Leucine + 28 L-Histidine + 84 L-Valine + 60 L-Proline + 70 L-Isoleucine  (cytoplasm)

7889. r_PAS_chr1-4_0325_SP_degradation
   27 H2O + 27 ATP + PAS_chr1-4_0325_sp → 27 H+ + 27 Phosphate + 4 L-Glutamate + 27 ADP + L-Methionine + 3 L-Serine + 2 L-Alanine + Glycine + 3 L-Asparagine + L-Phenylalanine + 2 L-Threonine + L-Leucine + 3 L-Proline  (cytoplasm)

7890. r_PAS_chr1-4_0359_subunit_degradation
   146 H2O + 146 ATP + PAS_chr1-4_0359_subunit → 146 H+ + 146 Phosphate + 5 L-Glutamine + 10 L-Glutamate + 146 ADP + 4 L-Methionine + 7 L-Serine + 2 L-Alanine + 10 L-Aspartate + 3 Glycine + 9 L-Asparagine + 8 L-Arginine + 4 L-Phenylalanine + 7 L-Lysine + 5 L-Tyrosine + 8 L-Threonine + 7 L-Cysteine + 9 L-Leucine + 2 L-Histidine + 5 L-Valine + 5 L-Proline + 4 L-Isoleucine  (cytoplasm)

7891. r_PAS_chr1-4_0371_subunit_degradation
   174 H2O + 174 ATP + PAS_chr1-4_0371_subunit → 174 H+ + 174 Phosphate + 5 L-Glutamine + 19 L-Glutamate + 174 ADP + 3 L-Methionine + 4 L-Serine + 9 L-Alanine + 5 L-Aspartate + 6 Glycine + 6 L-Asparagine + 5 L-Arginine + 3 L-Tryptophan + 4 L-Phenylalanine + 14 L-Lysine + 5 L-Tyrosine + 9 L-Threonine + 15 L-Leucine + L-Histidine + 5 L-Valine + 6 L-Proline + 11 L-Isoleucine  (cytoplasm)

7892. r_PAS_chr1-4_0381_SP_degradation
   27 H2O + 27 ATP + PAS_chr1-4_0381_sp → 27 H+ + 27 Phosphate + L-Glutamine + 2 L-Glutamate + 27 ADP + L-Methionine + 7 L-Serine + L-Alanine + L-Aspartate + Glycine + 2 L-Asparagine + L-Arginine + L-Tyrosine + L-Proline + 2 L-Isoleucine  (cytoplasm)

7893. r_PAS_chr1-4_0394_SP_degradation
   27 H2O + 27 ATP + PAS_chr1-4_0394_sp → 27 H+ + 27 Phosphate + 2 L-Glutamate + 27 ADP + L-Methionine + 4 L-Serine + L-Aspartate + 4 Glycine + L-Asparagine + 2 L-Tyrosine + 2 L-Threonine + 2 L-Leucine + 2 L-Proline  (cytoplasm)

7894. r_PAS_chr1-4_0420_subunit_degradation
   382 H2O + 382 ATP + PAS_chr1-4_0420_subunit → 382 H+ + 382 Phosphate + 18 L-Glutamine + 12 L-Glutamate + 382 ADP + 4 L-Methionine + 16 L-Serine + 27 L-Alanine + 8 L-Aspartate + 31 Glycine + 7 L-Asparagine + 15 L-Arginine + 7 L-Tryptophan + 14 L-Phenylalanine + 15 L-Lysine + 11 L-Tyrosine + 22 L-Threonine + 2 L-Cysteine + 35 L-Leucine + 5 L-Histidine + 20 L-Valine + 11 L-Proline + 15 L-Isoleucine  (cytoplasm)

7895. r_PAS_chr1-4_0421_subunit_degradation
   578 H2O + 578 ATP + PAS_chr1-4_0421_subunit → 578 H+ + 578 Phosphate + 17 L-Glutamine + 24 L-Glutamate + 578 ADP + 8 L-Methionine + 31 L-Serine + 37 L-Alanine + 34 L-Aspartate + 27 Glycine + 24 L-Asparagine + 20 L-Arginine + L-Tryptophan + 20 L-Phenylalanine + 27 L-Lysine + 10 L-Tyrosine + 28 L-Threonine + 9 L-Cysteine + 32 L-Leucine + 13 L-Histidine + 32 L-Valine + 16 L-Proline + 36 L-Isoleucine  (cytoplasm)

7896. r_PAS_chr1-4_0423_subunit_degradation
   474 H2O + 474 ATP + PAS_chr1-4_0423_subunit → 474 H+ + 474 Phosphate + 11 L-Glutamine + 23 L-Glutamate + 474 ADP + 11 L-Methionine + 40 L-Serine + 27 L-Alanine + 11 L-Aspartate + 28 Glycine + 13 L-Asparagine + 21 L-Arginine + 6 L-Tryptophan + 15 L-Phenylalanine + 24 L-Lysine + 13 L-Tyrosine + 20 L-Threonine + 3 L-Cysteine + 34 L-Leucine + 5 L-Histidine + 22 L-Valine + 13 L-Proline + 26 L-Isoleucine  (cytoplasm)

7897. r_PAS_chr1-4_0425_subunit_degradation
   542 H2O + 542 ATP + PAS_chr1-4_0425_subunit → 542 H+ + 542 Phosphate + 10 L-Glutamine + 30 L-Glutamate + 542 ADP + 10 L-Methionine + 26 L-Serine + 32 L-Alanine + 25 L-Aspartate + 25 Glycine + 20 L-Asparagine + 27 L-Arginine + 4 L-Tryptophan + 12 L-Phenylalanine + 37 L-Lysine + 7 L-Tyrosine + 30 L-Threonine + 9 L-Cysteine + 45 L-Leucine + 9 L-Histidine + 25 L-Valine + 22 L-Proline + 13 L-Isoleucine  (cytoplasm)

7898. r_PAS_chr1-4_0426_SP_degradation
   26 H2O + 26 ATP + PAS_chr1-4_0426_sp → 26 H+ + 26 Phosphate + L-Glutamine + 26 ADP + L-Methionine + 3 L-Serine + 4 L-Alanine + L-Asparagine + L-Phenylalanine + L-Lysine + L-Threonine + 2 L-Leucine + 2 L-Valine + 3 L-Isoleucine  (cytoplasm)

7899. r_PAS_chr1-4_0441_SP_degradation
   24 H2O + 24 ATP + PAS_chr1-4_0441_sp → 24 H+ + 24 Phosphate + L-Glutamine + 24 ADP + L-Methionine + L-Serine + 2 L-Asparagine + 2 L-Arginine + 5 L-Leucine + 3 L-Valine + 2 L-Proline + 2 L-Isoleucine  (cytoplasm)

7900. r_PAS_chr1-4_0445_subunit_degradation
   209 H2O + 209 ATP + PAS_chr1-4_0445_subunit → 209 H+ + 209 Phosphate + 5 L-Glutamine + 16 L-Glutamate + 209 ADP + 3 L-Methionine + 17 L-Serine + 24 L-Alanine + 6 L-Aspartate + 8 Glycine + 7 L-Asparagine + 5 L-Arginine + 4 L-Phenylalanine + 10 L-Lysine + 2 L-Tyrosine + 6 L-Threonine + 15 L-Leucine + 2 L-Histidine + 16 L-Valine + 5 L-Proline + 11 L-Isoleucine  (cytoplasm)

7901. r_PAS_chr1-4_0448_SP_degradation
   27 H2O + 27 ATP + PAS_chr1-4_0448_sp → 27 H+ + 27 Phosphate + L-Glutamine + 27 ADP + L-Methionine + L-Serine + 2 L-Alanine + 2 Glycine + L-Phenylalanine + L-Lysine + 4 L-Threonine + 4 L-Leucine + 4 L-Valine  (cytoplasm)

7902. r_PAS_chr1-4_0458_subunit_degradation
   790 H2O + 790 ATP + PAS_chr1-4_0458_subunit → 790 H+ + 790 Phosphate + 20 L-Glutamine + 35 L-Glutamate + 790 ADP + 24 L-Methionine + 45 L-Serine + 47 L-Alanine + 34 L-Aspartate + 60 Glycine + 24 L-Asparagine + 23 L-Arginine + 3 L-Tryptophan + 22 L-Phenylalanine + 44 L-Lysine + 17 L-Tyrosine + 35 L-Threonine + 13 L-Cysteine + 45 L-Leucine + 12 L-Histidine + 35 L-Valine + 28 L-Proline + 43 L-Isoleucine  (cytoplasm)

7903. r_PAS_chr1-4_0459_subunit_degradation
   555 H2O + 555 ATP + PAS_chr1-4_0459_subunit → 555 H+ + 555 Phosphate + 23 L-Glutamine + 29 L-Glutamate + 555 ADP + 12 L-Methionine + 41 L-Serine + 11 L-Alanine + 20 L-Aspartate + 19 Glycine + 33 L-Asparagine + 17 L-Arginine + 6 L-Tryptophan + 20 L-Phenylalanine + 21 L-Lysine + 17 L-Tyrosine + 22 L-Threonine + 3 L-Cysteine + 61 L-Leucine + 8 L-Histidine + 23 L-Valine + 15 L-Proline + 27 L-Isoleucine  (cytoplasm)

7904. r_PAS_chr1-4_0465_subunit_degradation
   375 H2O + 375 ATP + PAS_chr1-4_0465_subunit → 375 H+ + 375 Phosphate + 6 L-Glutamine + 20 L-Glutamate + 375 ADP + 7 L-Methionine + 28 L-Serine + 33 L-Alanine + 16 L-Aspartate + 13 Glycine + 17 L-Asparagine + 15 L-Arginine + 9 L-Phenylalanine + 22 L-Lysine + 9 L-Tyrosine + 20 L-Threonine + L-Cysteine + 25 L-Leucine + 3 L-Histidine + 18 L-Valine + 6 L-Proline + 22 L-Isoleucine  (cytoplasm)

7905. r_PAS_chr1-4_0468_subunit_degradation
   651 H2O + 651 ATP + PAS_chr1-4_0468_subunit → 651 H+ + 651 Phosphate + 18 L-Glutamine + 36 L-Glutamate + 651 ADP + 9 L-Methionine + 41 L-Serine + 33 L-Alanine + 25 L-Aspartate + 36 Glycine + 27 L-Asparagine + 27 L-Arginine + 5 L-Tryptophan + 23 L-Phenylalanine + 27 L-Lysine + 25 L-Tyrosine + 28 L-Threonine + 9 L-Cysteine + 38 L-Leucine + 12 L-Histidine + 41 L-Valine + 19 L-Proline + 23 L-Isoleucine  (cytoplasm)

7906. r_PAS_chr1-4_0470_SP_degradation
   27 H2O + 27 ATP + PAS_chr1-4_0470_sp → 27 H+ + 27 Phosphate + 27 ADP + L-Methionine + 2 L-Serine + L-Aspartate + L-Asparagine + L-Tryptophan + 2 L-Phenylalanine + 2 L-Lysine + 3 L-Tyrosine + L-Cysteine + 3 L-Leucine + 2 L-Valine + 2 L-Proline  (cytoplasm)

7907. r_PAS_chr1-4_0475_SP_degradation
   27 H2O + 27 ATP + PAS_chr1-4_0475_sp → 27 H+ + 27 Phosphate + 27 ADP + L-Methionine + 5 L-Serine + L-Alanine + Glycine + L-Asparagine + L-Arginine + L-Threonine + L-Cysteine + 3 L-Leucine + L-Histidine + 2 L-Valine + 3 L-Isoleucine  (cytoplasm)

7908. r_PAS_chr1-4_0487_subunit_degradation
   230 H2O + 230 ATP + PAS_chr1-4_0487_subunit → 230 H+ + 230 Phosphate + 7 L-Glutamine + 5 L-Glutamate + 230 ADP + 2 L-Methionine + 14 L-Serine + 18 L-Alanine + 4 L-Aspartate + 14 Glycine + 4 L-Asparagine + 11 L-Arginine + 2 L-Tryptophan + 8 L-Phenylalanine + 6 L-Lysine + 11 L-Tyrosine + 12 L-Threonine + L-Cysteine + 23 L-Leucine + 5 L-Histidine + 14 L-Valine + 7 L-Proline + 10 L-Isoleucine  (cytoplasm)

7909. r_PAS_chr1-4_0514_subunit_degradation
   989 H2O + 989 ATP + PAS_chr1-4_0514_subunit → 989 H+ + 989 Phosphate + 46 L-Glutamine + 53 L-Glutamate + 989 ADP + 10 L-Methionine + 58 L-Serine + 43 L-Alanine + 51 L-Aspartate + 35 Glycine + 51 L-Asparagine + 34 L-Arginine + 15 L-Tryptophan + 37 L-Phenylalanine + 65 L-Lysine + 26 L-Tyrosine + 39 L-Threonine + 5 L-Cysteine + 68 L-Leucine + 14 L-Histidine + 40 L-Valine + 26 L-Proline + 46 L-Isoleucine  (cytoplasm)